Exchange and demand reactions in an organism or community that the file does not name
Subsystem of microbacterium_CSC_031_model annotated_curated (pnnl-predictive-phenomics/concerto), a genome-scale metabolic model of an organism or community that the file does not name. It holds 255 reactions.

Boundary reactions, C_e, both ways: 2,5-diketo-D-gluconate; N 2 methyl 3 5 dinitrophenyl 4 methyl 3 5 dinitroaniline; 3,4-Dihydroxyphenylacetaldehyde; N N bis 3 5 dinitrotolyl amine; 4-Aminobutanoate; 4-Amino-5-hydroxymethyl-2-methylpyrimidine; 4-Hydroxybenzoate; 4-Hydroxyphenylacetate; Trans 4 Hydroxy L proline; 4 Oxopentanoate; 5'-deoxyribose; L-alanine-D-glutamate-meso-2,6-diaminoheptanedioate; L-alanine-L-glutamate; Alpha L Arabinan; L-Cysteate; 4-aminobenzoate-glutamate; Acetate; Acetaldehyde; N-Acetyl-D-glucosamine; N-Acetyl-D-mannosamine; N-Acetylneuraminate; Cis-Aconitate; Adenosine; 2-Oxoglutarate; Beta-Alanine; Ala L asp L; Ala L glu L; Ala-L-Thr-L; D-Alanine; L-Alanine; Ala-Gln; Ala-His; Ala-Leu; L-alanylglycine; L alaninylhistidine; L alaninylleucine; L alaninylthreonine; L alaninyltryptophan; N-Acetyl-D-glucosamine(anhydrous)N-Acetylmuramic acid; L-Arabinose; Arbutin 6-phosphate; Arbutin; L-Arginine; L-Ascorbate; L-Asparagine; L-Aspartate; Beta alanylL alanine; Beta alanyl beta alanine; Beta alanylL glycine; Beta alanylL leucine; Beta Alaninamide; Benzoate; Benzyl alcohol; Calcium; L-Carnosine; Cellobiose; Cys Gly; Methanethiol; Choline; Choline sulfate; Chsterol c; Trans-Cinnamate; Citrate; Chloride; Carboxymycobactin T (R=8 carbon, final carbon is carboxyl group); CO2; Co2+; L-Carnitine; Cytosine; Copper; Hydrogen cyanide; Cytidine; Decanoate (n-C10:0); Dopamine; Deoxyribose; Deoxyuridine; 1-deoxy-D-xylulose; Enterochelin; Ethanol; Fe2+; Iron (Fe3+); Fe(III)dicitrate; Ferrypyoverdine P putida KT2440 specific; Fe-enterobactin; Formate; D-Fructose; L-fuculose; Fumarate; Sn-Glycero-3-phosphocholine; Sn-Glycero-3-phosphoethanolamine; Glycerophosphoglycerol; Beta D-Galactose; D-Galactonate; Galactomannan(n=4 repeat units mannose, alpha-1,4 man); Galactomannan(n=6 repeat units mannose, alpha-1,4 man); Galactitol; D-Glucosamine; D-Glucose; Alpha D-glucose; Glucomannan (n=4 repeat units, glc beta-1,4 man); Glucomannan (n=6 repeat units, glc beta-1,4 man); L-Glutamine; L-Glutamate; Beta-1,3/1,4-glucan (Barley, n=4, Glc beta1->3,4 Glc); Beta-1,3/1,4-glucan (Barley, n=6, Glc beta1->3,4 Glc); Gly asn L; Gly asp L; Gly-Cys; Glycine; Gly-Gln; Gly glu L; Gly-Leu; Gly-Met; Gly-Phe; Gly pro L C7H12N2O3; Gly-Tyr; D-Glyceraldehyde; Glycine betaine; Glycerol 3-phosphate; Glycerol; Glycolate; L glycinylglutamine; L glycinylglutamate; Glycylglycine; Glycine-glycine-glutamine tripeptide; L Glycinylmethionine; Glycylphenylalanine; L glycinylserine; Reduced glutathione; Guanine; Hydrogen peroxide; H2O; Hydrogen sulfide; H+; Bicarbonate; Hexadecanoate (n-C16:0); Hexanesulfonate; 3-[(3aS,4S,5R,7aS)-5-hydroxy-7a-methyl-1-oxo-octahydro-1H-indene-4-carboxylate; L-Histidine; L histidinylglycine; L histidinylhistidine; L-Homoserine; Heptanoate; Hexanoate (n-C6:0); Hypoxanthine; Isocitrate; L-Isoleucine; Indole 3 acetate; Indole; Myo-Inositol.

Boundary reactions, C_e, both ways: Potassium; L-Lactate; Lactose; L-Leucine; Leucylleucine; Laminaribiose; Linoleic acid (all cis C18:2) n-6; L-Lysine; Lysine-glutamine-glycine tripeptide; L-Malate; Maltose; Maltoheptaose; Maltohexaose; Maltotriose; Maltotetraose; D-Mannose; Mannobiose (beta-1,4); Mannotriose (beta-1,4); Mannotetraose; Methanol; Met L ala L C8H16N2O3S; L-Methionine; L methionine R oxide; L Methionine S oxide; L-methionine-R-sulfoxide; L-Methionine Sulfoxide; Magnesium; Manganese; D-Mannitol; Methanesulfonate; Nicotinate; Ammonium; NMN; Nitrite; Nitrate; Nitric oxide; Nonanoate; O2; Octadecanoate (n-C18:0); Octanoate (n-C8:0); Ornithine; Phthiocerol dimycocerosate A (Mtb); Phenethylamine; Pentanesulfonate; L-Phenylalanine; 10 Phenyldecanoic acid; 7 Phenylheptanoic acid; 6 Phenylhexanoic acid; Protoheme; 9 Phenylnonanoic acid; 8 Phenyloctanoic acid; 5 phenylvaleric acid; Phosphate; (R)-Pantothenate; L-Proline; L-Prolinylglycine; Proline-histidine-glutamine tripeptide; Pentanoate; Putrescine; Petroselaidic acid; Pyoverdine P putida specific; Raffinose; Ribitol; D-Ribose; L-Rhamnose; Salicylate; Salmochelin-S4; Salmochelin-S4-Fe-III; D-Sorbitol; Selenate; D-Serine; L-Serine; Serine-glutamine-glycine tripeptide; Shikimate; Selenite; Sulfite; Sulfate; Spermidine; Succinate; Sucrose; Taurine; Thiocyanate; Thiamin; L-Threonine; 2 4 6 Trinitrotoluene; Trehalose; L-Tryptophan; Thiosulfate; Tetradecanoate (n-C14:0); L-Tyrosine; UMP; Uracil; Uridine; L-Valine; Vanillate; Xylotriose; D-Xylose; Xylan (4 backbone units, 1 glcur side chain); Xylobiose; L-Xylulose; Zinc.

Boundary reactions, C_c, leaves the system: 2-Octaprenyl-6-hydroxyphenol; 4-Hydroxy-benzyl alcohol; Heme O C49H56FeN4O5; Siroheme.